Generated by homology with MetaCyc database (JunGeng/Microbiota-D3): pyridoxal 5'-phosphate biosynthesis I
Organism: Haemophilus parainfluenzae ATCC 33392
3 reactions and 3 genes.

- D-glyceraldehyde 3-phosphate + H+ + pyruvate → CO2 + 1-deoxy-D-xylulose 5-phosphate in the system. 1-deoxy-D-xylulose-5-phosphate synthase;1-deoxy-D-xylulose 5-phosphate synthase;1-deoxyxylulose-5-phosphate synthase (EC 2.2.1.7), encoded by dxs [WP_005696155.1].
- (3R)-3-hydroxy-2-oxo-4 phosphooxybutanoate + L-glutamate ⇌ 2-oxoglutarate + 4-phosphooxy-L-threonine in the system. phosphoserine aminotransferase;phosphohydroxythreonine aminotransferase (EC 2.6.1.52), encoded by serC [WP_005696409.1].
- oxygen + pyridoxine 5'-phosphate → hydrogen peroxide + pyridoxal 5'-phosphate in the system. pyridoxine 5'-phosphate oxidase II;pyridoxine-5'-phosphate oxidase (EC 1.4.3.5), encoded by pdxH [WP_005694894.1].